Sulfur metabolism in an organism or community that the file does not name
Subsystem of modelseedpy_model_04 (C-CoMP-STC/GEM-mit1002), a genome-scale metabolic model of an organism or community that the file does not name. It holds 3 reactions and 7 genes.
The model file names no subsystems; reactions are grouped by the subsystem or pathway that their identifiers have in BiGG, VMH, KEGG or MetaCyc, so a group may be only a fragment of its pathway.

1. thiosulfate:cyanide sulfurtranserase (rxn01416_c0), EC 2.8.1.1
   HCN + H2S2O3 <=> H+ + Sulfite + Thiocyanate  (cytosol)
   Genes: 61

2. hydrogen-sulfide:NADP+ oxidoreductase (rxn00623_c0), EC 1.8.1.2, 1.8.2.2
   3 H2O + 3 NADP + H2S <=> 3 NADPH + 3 H+ + Sulfite  (cytosol)
   Genes: 3267 and 3266

3. adenosine 3',5'-bisphosphate,sulfite:oxidized-thioredoxin oxidoreductase (3'-phosphoadenosine-5'-phosphosulfate -forming) (rxn05239_c0), EC 1.8.4.8
   3-phosphoadenylylsulfate + trdrd => Adenosine 3-5-bisphosphate + H+ + Sulfite + trdox  (cytosol)
   Genes: 3265 or 2127 or 500 or 1266

Genes: 61, 3265, 2127, 500, 1266, 3267, 3266